Transport of unknown mechanism in an organism or community that the file does not name
Subsystem of NL_bin_36_pep (JianfengLiu1/Biohydrogen_GEMs_iMeta), a genome-scale metabolic model of an organism or community that the file does not name. It holds 4 reactions.
The model file names no subsystems; reactions are grouped by the subsystem or pathway that their identifiers have in BiGG, VMH, KEGG or MetaCyc, so a group may be only a fragment of its pathway.

1. Release of biotin across the basolatral membrane
   Biotin [cytosol] ⇌ Biotin [extracellular space]
   Rhea 28458, 28459; MetaNetX MNXR96333

2. HAMt
   Hydroxylamine [extracellular space] → Hydroxylamine [cytosol]

3. Succinate transport via diffusion
   Succinate [extracellular space] ⇌ Succinate [cytosol]
   MetaNetX MNXR104619

4. Thiamine transprot (passive - red blood cell)
   Thiamin [extracellular space] ⇌ Thiamin [cytosol]
   MetaNetX MNXR131128